One subsystem of Model Exported from COBRA Toolbox (Rimmi-K/chkn26), a genome-scale metabolic model of an organism or community that the file does not name: 5 reactions and 4 genes.
The model file names no subsystems; reactions are grouped by the subsystem or pathway that their identifiers have in BiGG, VMH, KEGG or MetaCyc, so a group may be only a fragment of its pathway.

reaction | equation | compartment | EC | gene rule | PMID
Guanosine 5-triphosphate pyrophosphohydrolase Purine metabolism EC:3.6.1.19 | GTP + H2O -> GMP + H+ + Diphosphate | cytosol | 3.6.1.- | G_424390 | -
NADH:guanosine-5-phosphate oxidoreductase(deaminating) Purine metabolism EC:1.7.1.7 | IMP + NADP+ + Ammonium <-> GMP + 2 H+ + NADPH | mitochondria | 1.7.1.7 | G_420842 | -
xanthine:NAD+ oxidoreductase Purine metabolism EC:1.17.1.4 | H2O + NAD+ + Xanthine -> H+ + NADH + Urate | endosome | 1.17.1.4 | G_396025 | -
Xanthine:oxygen oxidoreductase Purine metabolism EC:1.17.3.2 | H2O + O2 + Xanthine -> Hydrogen peroxide + Urate | endosome | 1.17.3.2 | G_396025 | -
Urate:Oxygen Oxidoreductase | H2O + O2 + Urate <-> 5-Hydroxyisourate + Hydrogen peroxide | cytosol | 1.7.3.3 | G_101747367 | -

Genes: G_424390, G_420842, G_396025, G_101747367

Subsystem: Purine catabolism